One subsystem of AGORA 1.03 Enterobacteriaceae bacterium 9_2_54FAA, a genome-scale metabolic model of Enterobacteriaceae bacterium 9_2_54FAA: 3 reactions and 1 gene.

reaction | equation | compartment | EC | gene rule | PMID
Myo-Inositol 1-Phosphatase | H2O + 1D-myo-inositol 1-phosphate(2-) -> myo-inositol + phosphate | cytosol | 3.1.3.25 | 469613.3.peg.52 | -
Myo-Inositol 3-Phosphatase | H2O + 1D-myo-inositol 3-phosphate(2-) -> myo-inositol + phosphate | cytosol | 3.1.3.25 | 469613.3.peg.52 | -
Myo-Inositol 4-Phosphatase | H2O + 1D-myo-inositol 4-phosphate(2-) -> myo-inositol + phosphate | cytosol | 3.1.3.25 | 469613.3.peg.52 | -

Subsystem: Inositol phosphate metabolism